filtered-Reactions.tbl (DriesClose/Validation-PaRMMoSaHN): TYR-DEG-4HPAC
Organism: an organism or community that the file does not name
18 reactions and 4 genes.

1. Tryptamine:oxygen oxidoreductase(deaminating)(flavin-containing) (rxn01564_c0), EC 1.4.3.4, 1.4.3.9
   H2O + O2 + Tryptamine → H2O2 + NH3 + Indoleacetaldehyde  (cytosol)
   Genes: KMAKEL_01480 or KMAKEL_12490 or KMAKEL_17950 or KMAKEL_21460

2. Tyramine:oxygen oxidoreductase(deaminating)(flavin-containing) (rxn01715_c0), EC 1.4.3.4, 1.4.3.9
   H2O + O2 + Tyramine → H2O2 + NH3 + 4-Hydroxyphenylacetaldehyde  (cytosol)
   Genes: KMAKEL_01480 or KMAKEL_12490 or KMAKEL_17950 or KMAKEL_21460

3. Aminoacetone:oxygen oxidoreductase(deaminating)(flavin-containing) (rxn01833_c0), EC 1.4.3.4, 1.4.3.9
   H2O + O2 + Aminoacetone → H2O2 + NH3 + 2-Oxopropanal  (cytosol)
   Genes: KMAKEL_01480 or KMAKEL_12490 or KMAKEL_17950 or KMAKEL_21460

4. 4-[(1R)-2-Amino-1-hydroxyethyl]-1,2-benzenediol:oxygen oxidoreductase(deaminating)(flavin-containing) (rxn01836_c0), EC 1.4.3.4, 1.4.3.9
   H2O + O2 + Arterenol → H2O2 + NH3 + 3,4-Dihydroxymandelaldehyde  (cytosol)
   Genes: KMAKEL_01480 or KMAKEL_12490 or KMAKEL_17950 or KMAKEL_21460

5. Phenethylamine:oxygen oxidoreductase (deaminating) (rxn01903_c0), EC 1.4.3.4, 1.4.3.9
   H2O + O2 + Phenethylamine → H2O2 + NH3 + alpha-Tolualdehyde  (cytosol)
   Genes: KMAKEL_01480 or KMAKEL_12490 or KMAKEL_17950 or KMAKEL_21460

6. 5-Hydroxytryptamine:oxygen oxidoreductase(deaminating)(flavin-containing) (rxn02081_c0), EC 1.4.3.4, 1.4.3.9
   H2O + O2 + Serotonin → H2O2 + NH3 + 5-Hydroxyindoleacetaldehyde  (cytosol)
   Genes: KMAKEL_01480 or KMAKEL_12490 or KMAKEL_17950 or KMAKEL_21460

7. 4-[(1R)-1-Hydroxy-2-(methylamino)ethyl]-1,2-benzenediol:oxygen oxidoreductase(deaminating)(flavin-containing) (rxn02087_c0), EC 1.4.3.4, 1.4.3.9
   H2O + O2 + L-Adrenaline → H2O2 + 3,4-Dihydroxymandelaldehyde + Methanamine  (cytosol)
   Genes: KMAKEL_01480 or KMAKEL_12490 or KMAKEL_17950 or KMAKEL_21460

8. N-Acetylputrescine:oxygen oxidoreductase(deaminating)(flavin-containing) (rxn02826_c0), EC 1.4.3.4, 1.4.3.9
   H2O + O2 + N-Acetylputrescine → H2O2 + NH3 + N4-Acetylaminobutanal  (cytosol)
   Genes: KMAKEL_01480 or KMAKEL_12490 or KMAKEL_17950 or KMAKEL_21460

9. 4-(2-Aminoethyl)-1,2-benzenediol:oxygen oxidoreductase(deaminating)(flavin-containing) (rxn02993_c0), EC 1.4.3.4, 1.4.3.9
   H2O + O2 + Dopamine → H2O2 + NH3 + Protocatechuatealdehyde  (cytosol)
   Genes: KMAKEL_01480 or KMAKEL_12490 or KMAKEL_17950 or KMAKEL_21460

10. N-Methylhistamine:oxygen oxidoreductase (deaminating) (copper-containing) (rxn03195_c0), EC 1.4.3.4, 1.4.3.9
   H2O + O2 + 3-Methylhistamine → H2O2 + NH3 + Methylimidazoleacetaldehyde  (cytosol)
   Genes: KMAKEL_01480 or KMAKEL_12490 or KMAKEL_17950 or KMAKEL_21460

11. 3-Methoxytyramine:oxygen oxidoreductase (deaminating) (copper-containing) (rxn03342_c0), EC 1.4.3.4, 1.4.3.9
   H2O + O2 + 3-Methoxytyramine → H2O2 + NH3 + 3-Methoxy-4-hydroxyphenylacetaldehyde  (cytosol)
   Genes: KMAKEL_01480 or KMAKEL_12490 or KMAKEL_17950 or KMAKEL_21460

12. L-Normetanephrine:oxygen oxidoreductase (deaminating) (copper-containing) (rxn03345_c0), EC 1.4.3.4, 1.4.3.9
   H2O + O2 + L-Normetanephrine → H2O2 + NH3 + 3-Methoxy-4-hydroxyphenylglycolaldehyde  (cytosol)
   Genes: KMAKEL_01480 or KMAKEL_12490 or KMAKEL_17950 or KMAKEL_21460

13. L-Metanephrine:oxygen oxidoreductase (deaminating) (flavin-containing) (rxn03346_c0), EC 1.4.3.4, 1.4.3.9
   H2O + O2 + L-Metanephrine → H2O2 + Methanamine + 3-Methoxy-4-hydroxyphenylglycolaldehyde  (cytosol)
   Genes: KMAKEL_01480 or KMAKEL_12490 or KMAKEL_17950 or KMAKEL_21460

14. 3-Hydroxykynurenamine:oxygen oxidoreductase(deaminating)(flavin-containing) (rxn03358_c0), EC 1.4.3.4, 1.4.3.9
   O2 + 3-Hydroxykynurenamine → H2O2 + NH3 + Quinoline-4,8-diol  (cytosol)
   Genes: KMAKEL_01480 or KMAKEL_12490 or KMAKEL_17950 or KMAKEL_21460

15. 5-Hydroxykynurenamine:oxygen oxidoreductase(deaminating)(flavin-containing) (rxn03359_c0), EC 1.4.3.4, 1.4.3.9
   O2 + 5-Hydroxykynurenamine → H2O2 + NH3 + Quinoline-4,6-diol  (cytosol)
   Genes: KMAKEL_01480 or KMAKEL_12490 or KMAKEL_17950 or KMAKEL_21460

16. didemethylcitalopram:oxygen oxidoreductase(deaminating)(flavin-containing) (rxn11875_c0), EC 1.4.3.4, 1.4.3.9
   H2O + O2 + Didemethylcitalopram → H2O2 + NH3 + Citalopram aldehyde  (cytosol)
   Genes: KMAKEL_01480 or KMAKEL_12490 or KMAKEL_17950 or KMAKEL_21460

17. Citalopram:oxygen oxidoreductase(deaminating)(flavin-containing) (rxn12038_c0), EC 1.4.3.4, 1.4.3.9
   H2O + O2 + Citalopram → H2O2 + Citalopram aldehyde + (CH3)2NH  (cytosol)
   Genes: KMAKEL_01480 or KMAKEL_12490 or KMAKEL_17950 or KMAKEL_21460

18. Demethylcitalopram:oxygen oxidoreductase(deaminating)(flavin-containing) (rxn12039_c0), EC 1.4.3.4, 1.4.3.9
   H2O + O2 + Demethylcitalopram → H2O2 + Methanamine + Citalopram aldehyde  (cytosol)
   Genes: KMAKEL_01480 or KMAKEL_12490 or KMAKEL_17950 or KMAKEL_21460